One subsystem of Bifidobacterium_SEED_model (itsamit/BovineGut), a genome-scale metabolic model of an organism or community that the file does not name: 74 reactions and 34 genes.
The model file names no subsystems; reactions are grouped by the subsystem or pathway that their identifiers have in BiGG, VMH, KEGG or MetaCyc, so a group may be only a fragment of its pathway.

- H2O [cytosol_0] + ATP [cytosol_0] + L-methionine R-oxide [extracellular_0] → ADP [cytosol_0] + Phosphate [cytosol_0] + H+ [cytosol_0] + L-methionine R-oxide [cytosol_0]. L-methionine R-oxide transport via ABC system, encoded by unknown gene and (fig|6666666.1104739.peg.738 or fig|6666666.1104739.peg.456 or fig|6666666.1104739.peg.749) and (fig|6666666.1104739.peg.750 or fig|6666666.1104739.peg.454 or fig|6666666.1104739.peg.736).
- H2O [cytosol_0] + ATP [cytosol_0] + Pb [cytosol_0] → ADP [cytosol_0] + Phosphate [cytosol_0] + H+ [cytosol_0] + Pb [extracellular_0]. Lead (Pb+2) ABC transporter, encoded by fig|6666666.1104739.peg.1484 or fig|6666666.1104739.peg.1371.
- Phosphoenolpyruvate [cytosol_0] + Salicin [extracellular_0] ⇌ Pyruvate [cytosol_0] + Salicin-6P [cytosol_0]. salicin transport via PEP:Pyr PTS, encoded by (fig|6666666.1104739.peg.904) and unknown gene and (fig|6666666.1104739.peg.904) and (fig|6666666.1104739.peg.1022) and (fig|6666666.1104739.peg.904).
- Phosphoenolpyruvate [cytosol_0] + GLUM [extracellular_0] ⇌ Pyruvate [cytosol_0] + D-Glucosamine phosphate [cytosol_0]. D-glucosamine transport via PEP:Pyr PTS, encoded by unknown gene and (fig|6666666.1104739.peg.1022).
- Phosphoenolpyruvate [cytosol_0] + D-Fructose [extracellular_0] ⇌ Pyruvate [cytosol_0] + D-fructose-1-phosphate [cytosol_0]. D-fructose transport via PEP:Pyr PTS, encoded by unknown genes and (fig|6666666.1104739.peg.1022) and unknown gene.
- Phosphoenolpyruvate [cytosol_0] + D-Mannitol [extracellular_0] ⇌ Pyruvate [cytosol_0] + D-mannitol-1-phosphate [cytosol_0]. mannitol transport via PEP:Pyr PTS, encoded by unknown genes and (fig|6666666.1104739.peg.1022) and unknown genes.
- Phosphoenolpyruvate [cytosol_0] + Maltose [extracellular_0] ⇌ Pyruvate [cytosol_0] + maltose-6-phosphate [cytosol_0]. maltose transport via PEP:Pyr PTS, encoded by unknown genes and (fig|6666666.1104739.peg.1022).
- Phosphoenolpyruvate [cytosol_0] + Sucrose [extracellular_0] ⇌ Pyruvate [cytosol_0] + 6-Phosphosucrose [cytosol_0]. sucrose transport via PEP:Pyr PTS, encoded by unknown gene and (fig|6666666.1104739.peg.1022) and unknown genes.
- Phosphoenolpyruvate [cytosol_0] + Dulcose [extracellular_0] ⇌ Pyruvate [cytosol_0] + Galactitol 1-phosphate [cytosol_0]. Galactitol transport via PEP:Pyr PTS, encoded by unknown genes and (fig|6666666.1104739.peg.1022).
- Phosphoenolpyruvate [cytosol_0] + N-Acetyl-D-glucosamine [extracellular_0] ⇌ Pyruvate [cytosol_0] + N-Acetyl-D-glucosamine 6-phosphate [cytosol_0]. N-Acetyl-D-glucosamine transport via PEP:Pyr PTS, encoded by unknown genes and (fig|6666666.1104739.peg.1022) and unknown gene.
- Phosphoenolpyruvate [cytosol_0] + Ursin [extracellular_0] ⇌ Pyruvate [cytosol_0] + Arbutin-6P [cytosol_0]. arbutin transport via PEP:Pyr PTS, encoded by (fig|6666666.1104739.peg.1022) and (fig|6666666.1104739.peg.904) and unknown gene and (fig|6666666.1104739.peg.904) and (fig|6666666.1104739.peg.904).
- Phosphoenolpyruvate [cytosol_0] + Sorbitol [extracellular_0] ⇌ Pyruvate [cytosol_0] + Sorbitol 6-phosphate [cytosol_0]. D-sorbitol transport via PEP:Pyr PTS, encoded by unknown genes and (fig|6666666.1104739.peg.1022) and unknown genes.
- Phosphoenolpyruvate [cytosol_0] + D-Mannose [extracellular_0] ⇌ Pyruvate [cytosol_0] + D-mannose-6-phosphate [cytosol_0]. D-mannose transport via PEP:Pyr PTS, encoded by unknown genes and (fig|6666666.1104739.peg.1022) and unknown genes.
- Phosphoenolpyruvate [cytosol_0] + TRHL [extracellular_0] ⇌ Pyruvate [cytosol_0] + Trehalose 6-phosphate [cytosol_0]. trehalose transport via PEP:Pyr PTS, encoded by unknown genes and (fig|6666666.1104739.peg.1022) and unknown gene.
- L-Proline [extracellular_0] + Na+ [extracellular_0] ⇌ L-Proline [cytosol_0] + Na+ [cytosol_0]. Na plus Proline L symporter, encoded by fig|6666666.1104739.peg.1154.
- H2O [cytosol_0] + ATP [cytosol_0] + Cd2+ [cytosol_0] → ADP [cytosol_0] + Phosphate [cytosol_0] + H+ [cytosol_0] + Cd2+ [extracellular_0]. Cadmium translocating P type ATPase (EC 3.6.3.3, 3.6.3.46, 3.A.3.-.-), encoded by fig|6666666.1104739.peg.1484 or fig|6666666.1104739.peg.1371.
- H2O [cytosol_0] → H2O [extracellular_0]. H2Ot5, encoded by unknown gene.
- NADH [cytosol_0] + NADP [cytosol_0] + 2 H+ [extracellular_0] ⇌ NAD [cytosol_0] + NADPH [cytosol_0] + 2 H+ [cytosol_0]. NAD(P) transhydrogenase (EC 1.6.1.1), encoded by (fig|6666666.1104739.peg.199) and unknown gene.
- NH3 [extracellular_0] ⇌ NH3 [cytosol_0]. Ammonia transport via diffusion, encoded by fig|6666666.1104739.peg.1072.
- L-Arginine [extracellular_0] + Ornithine [cytosol_0] ⇌ L-Arginine [cytosol_0] + Ornithine [extracellular_0]. arginine/ornithine antiporter, encoded by fig|6666666.1104739.peg.1186.
- L-Arginine [extracellular_0] + H+ [extracellular_0] ⇌ L-Arginine [cytosol_0] + H+ [cytosol_0]. ARGt2, encoded by fig|6666666.1104739.peg.1422 or fig|6666666.1104739.peg.1421.
- H2O [cytosol_0] + ATP [cytosol_0] + L-Methionine [extracellular_0] ⇌ ADP [cytosol_0] + Phosphate [cytosol_0] + L-Methionine [cytosol_0] + H+ [cytosol_0]. nonpolar amino acid transporting ATPase (EC 3.6.3.22), encoded by (fig|6666666.1104739.peg.454 or fig|6666666.1104739.peg.736 or fig|6666666.1104739.peg.750) and (fig|6666666.1104739.peg.456 or fig|6666666.1104739.peg.738 or fig|6666666.1104739.peg.749) and unknown gene.
- H2O [cytosol_0] + ATP [cytosol_0] + Zn2+ [extracellular_0] → ADP [cytosol_0] + Phosphate [cytosol_0] + Zn2+ [cytosol_0] + H+ [cytosol_0]. zinc transport via ABC system (EC 3.A.1.15.-, 7.2.2.s), encoded by unknown gene and (fig|6666666.1104739.peg.139) and unknown gene.
- H2O [cytosol_0] + ATP [cytosol_0] + Taurine [extracellular_0] → ADP [cytosol_0] + Phosphate [cytosol_0] + H+ [cytosol_0] + Taurine [cytosol_0]. ATP phosphohydrolase taurine importing (EC 3.6.3.36, 3.A.1.17.-), encoded by fig|6666666.1104739.peg.1180.
- L-Glutamate [extracellular_0] + GABA [cytosol_0] ⇌ L-Glutamate [cytosol_0] + GABA [extracellular_0]. 4-aminobutyrate/glutamate antiport, encoded by fig|6666666.1104739.peg.1386.
- H2O [cytosol_0] + ATP [cytosol_0] + D-Methionine [extracellular_0] → ADP [cytosol_0] + Phosphate [cytosol_0] + H+ [cytosol_0] + D-Methionine [cytosol_0]. D methionine transport via ABC system (EC 7.4.2.j), encoded by (fig|6666666.1104739.peg.454 or fig|6666666.1104739.peg.736 or fig|6666666.1104739.peg.750) and (fig|6666666.1104739.peg.738 or fig|6666666.1104739.peg.456 or fig|6666666.1104739.peg.749) and unknown gene.
- H+ [extracellular_0] + XAN [extracellular_0] ⇌ H+ [cytosol_0] + XAN [cytosol_0]. Xanthine ion-coupled transport (EC 2.A.40.-.-), encoded by fig|6666666.1104739.peg.161 or fig|6666666.1104739.peg.302.
- H+ [extracellular_0] + Allantoin [extracellular_0] ⇌ H+ [cytosol_0] + Allantoin [cytosol_0]. allantoin transport in via proton symport, encoded by fig|6666666.1104739.peg.1373.
- H+ [extracellular_0] + Riboflavin [extracellular_0] ⇌ H+ [cytosol_0] + Riboflavin [cytosol_0]. riboflavin transport in via proton symport, encoded by fig|6666666.1104739.peg.1544.
- H2O [cytosol_0] + ATP [cytosol_0] + Amylotriose [extracellular_0] → ADP [cytosol_0] + Phosphate [cytosol_0] + H+ [cytosol_0] + Amylotriose [cytosol_0]. ATP phosphohydrolase disaccharide importing (EC 3.6.3.18), encoded by (fig|6666666.1104739.peg.1300) and unknown genes.
- H+ [extracellular_0] + Cytosine [extracellular_0] ⇌ H+ [cytosol_0] + Cytosine [cytosol_0]. cytosine transport in via proton symport, encoded by fig|6666666.1104739.peg.1373.
- H+ [extracellular_0] + Thiamin [extracellular_0] ⇌ H+ [cytosol_0] + Thiamin [cytosol_0]. Thiamine transporter, encoded by fig|6666666.1104739.peg.1373.
- H2O [cytosol_0] + ATP [cytosol_0] + Maltose [extracellular_0] → ADP [cytosol_0] + Phosphate [cytosol_0] + H+ [cytosol_0] + Maltose [cytosol_0]. Maltose-ABC transport (EC 3.6.3.18, 3.6.3.19, 3.A.1.1.-), encoded by fig|6666666.1104739.peg.1300.
- L-Tryptophan [extracellular_0] + H+ [extracellular_0] ⇌ L-Tryptophan [cytosol_0] + H+ [cytosol_0]. L-tryptophan transport in via proton symport (EC 2.A.3.1.-), encoded by fig|6666666.1104739.peg.1893.
- H2O [cytosol_0] + ATP [cytosol_0] + fe3 [extracellular_0] → ADP [cytosol_0] + Phosphate [cytosol_0] + H+ [cytosol_0] + fe3 [cytosol_0]. ATP phosphohydrolase ferric ion transporting (EC 3.6.3.30, 7.2.2.e), encoded by unknown gene.
- H+ [cytosol_0] + Na+ [extracellular_0] ⇌ H+ [extracellular_0] + Na+ [cytosol_0]. Proton sodium antiport, encoded by fig|6666666.1104739.peg.2 or (unknown gene and (fig|6666666.1104739.peg.69)).
- Mn2+ [extracellular_0] + H+ [extracellular_0] → Mn2+ [cytosol_0] + H+ [cytosol_0]. manganese transport in via proton symport (EC 2.A.55.-.-), encoded by fig|6666666.1104739.peg.1440.
- Co2+ [cytosol_0] ⇌ Co2+ [extracellular_0]. cobalt transport in/out via permease (no H+), encoded by fig|6666666.1104739.peg.358.
- H2O [cytosol_0] + ATP [cytosol_0] + L-Methionine S-oxide [extracellular_0] → ADP [cytosol_0] + Phosphate [cytosol_0] + H+ [cytosol_0] + L-Methionine S-oxide [cytosol_0]. L-methionine S-oxide transport via ABC system, encoded by unknown gene and (fig|6666666.1104739.peg.750 or fig|6666666.1104739.peg.736 or fig|6666666.1104739.peg.454) and (fig|6666666.1104739.peg.456 or fig|6666666.1104739.peg.738 or fig|6666666.1104739.peg.749).
- Cl- [cytosol_0] ⇌ Cl- [extracellular_0]. chlorideion transport out via diffusion, encoded by fig|6666666.1104739.peg.1303.
- H2O [cytosol_0] + ATP [cytosol_0] + Hg2+ [cytosol_0] → ADP [cytosol_0] + Phosphate [cytosol_0] + H+ [cytosol_0] + Hg2+ [extracellular_0]. Mercury (Hg+2) ABC transporter, encoded by fig|6666666.1104739.peg.1371 or fig|6666666.1104739.peg.1484.
- D-Glucose [extracellular_0] + Phosphoenolpyruvate [cytosol_0] → Pyruvate [cytosol_0] + D-glucose-6-phosphate [cytosol_0]. D glucose transport via PEP Pyr PTS, encoded by unknown gene and (fig|6666666.1104739.peg.1022) and unknown genes. Closed in the default model.
- H2O [cytosol_0] + ATP [cytosol_0] + Maltohexaose [extracellular_0] → ADP [cytosol_0] + Phosphate [cytosol_0] + H+ [cytosol_0] + Maltohexaose [cytosol_0]. maltohexaose transport via ABC system, encoded by fig|6666666.1104739.peg.1300.
- H+ [extracellular_0] + L-Tyrosine [extracellular_0] ⇌ H+ [cytosol_0] + L-Tyrosine [cytosol_0]. TYRt6 (EC 2.A.3.1.-), encoded by fig|6666666.1104739.peg.1893.
- H2O [cytosol_0] + ATP [cytosol_0] + BIOT [extracellular_0] → ADP [cytosol_0] + Phosphate [cytosol_0] + H+ [cytosol_0] + BIOT [cytosol_0]. Biotin ABC transporter, encoded by fig|6666666.1104739.peg.1710.
- O2 [extracellular_0] ⇌ O2 [cytosol_0]. O2 transport via diffusion, encoded by unknown gene.
- H+ [extracellular_0] + Uracil [extracellular_0] ⇌ H+ [cytosol_0] + Uracil [cytosol_0]. Uracil permease (EC 2.A.40.-.-), encoded by fig|6666666.1104739.peg.1373.
- H2O [cytosol_0] + ATP [cytosol_0] + L-Glutamine [extracellular_0] → ADP [cytosol_0] + Phosphate [cytosol_0] + L-Glutamine [cytosol_0] + H+ [cytosol_0]. ATP phosphohydrolase polar amino acid importing (EC 3.6.3.21, 7.4.2.1), encoded by unknown gene and (fig|6666666.1104739.peg.752) and unknown gene.
- H2O [cytosol_0] + ATP [cytosol_0] + Thiamin [extracellular_0] → ADP [cytosol_0] + Phosphate [cytosol_0] + H+ [cytosol_0] + Thiamin [cytosol_0]. thiamine transport via ABC system (EC 7.6.2.p), encoded by (fig|6666666.1104739.peg.1527) and (fig|6666666.1104739.peg.1528) and unknown gene.
- L-Phenylalanine [extracellular_0] + H+ [extracellular_0] ⇌ L-Phenylalanine [cytosol_0] + H+ [cytosol_0]. PHEt6 (EC 2.A.3.1.-), encoded by (fig|6666666.1104739.peg.1893) and unknown gene.
- CO2 [extracellular_0] ⇌ CO2 [cytosol_0]. CO2 transporter via diffusion, encoded by unknown gene.
- Menaquinone 7 [extracellular_0] → Menaquinone 7 [cytosol_0]. Menaquinone transport, encoded by unknown gene.
- H+ [extracellular_0] + Myristic acid [extracellular_0] → Myristic acid [cytosol_0] + H+ [cytosol_0]. Tetradecanoate transport via proton symport, encoded by unknown gene.
- H2O [cytosol_0] + ATP [cytosol_0] + meso-2,6-Diaminopimelate [extracellular_0] → H+ [cytosol_0] + Phosphate [cytosol_0] + meso-2,6-Diaminopimelate [cytosol_0] + ADP [cytosol_0]. M-diaminopimelic acid ABC transport (EC 7.4.2.-), encoded by unknown gene.
- Folate [extracellular_0] + H+ [extracellular_0] → H+ [cytosol_0] + Folate [cytosol_0]. folate transport via proton simport, encoded by unknown gene.
- Sulfate [extracellular_0] + H+ [extracellular_0] → H+ [cytosol_0] + Sulfate [cytosol_0]. sulfate transport in via proton symport (EC 2.A.53.-.-), encoded by unknown gene.
- ATP [cytosol_0] + H2O [cytosol_0] + Heme [extracellular_0] → Heme [cytosol_0] + ADP [cytosol_0] + Phosphate [cytosol_0] + H+ [cytosol_0]. Heme transport via ABC system, encoded by unknown gene.
- Lanosterol [extracellular_0] ⇌ Lanosterol [cytosol_0]. ATP-dependent permease AUS1, encoded by unknown gene.
- Ca2+ [extracellular_0] + H+ [cytosol_0] → H+ [extracellular_0] + Ca2+ [cytosol_0]. calcium transport in/out via proton antiporter (EC 2.A.19.-.-), encoded by unknown gene.
- Spermidine [extracellular_0] + ATP [cytosol_0] + H2O [cytosol_0] → Spermidine [cytosol_0] + H+ [cytosol_0] + Phosphate [cytosol_0] + ADP [cytosol_0]. spermidine transport via ABC system (EC 3.6.3.31), encoded by unknown gene.
- CoA [extracellular_0] → CoA [cytosol_0]. CoA transporter, encoded by unknown gene.
- Oxidized glutathione [extracellular_0] → Oxidized glutathione [cytosol_0]. oxidized glutathione irreversible uniport, encoded by unknown gene.
- H+ [extracellular_0] + L-Histidine [extracellular_0] → L-Histidine [cytosol_0] + H+ [cytosol_0]. HISt2, encoded by unknown gene.
- H+ [extracellular_0] + ocdca [extracellular_0] → H+ [cytosol_0] + ocdca [cytosol_0]. Octadecanoate transport via proton symport, encoded by unknown gene.
- GTP [extracellular_0] → GTP [cytosol_0]. Nucleoside transport (GTP), encoded by unknown gene.
- K+ [extracellular_0] + H+ [cytosol_0] → K+ [cytosol_0] + H+ [extracellular_0]. potassium transport out via proton antiport (EC 2.A.37.-.-), encoded by unknown gene.
- D-Glucose [extracellular_0] ⇌ D-Glucose [cytosol_0]. rxn Glucose TRANS 2, no gene assigned.
- PPi [extracellular_0] → PPi [cytosol_0]. rxn PPi TRANS 2, no gene assigned.
- N2 [extracellular_0] ⇌ N2 [cytosol_0]. rxn N2 TRANS 2, no gene assigned.
- Phosphate [extracellular_0] ⇌ Phosphate [cytosol_0]. rxn Phosphate TRANS 2, no gene assigned.
- H2O [cytosol_0] + ATP [cytosol_0] + Cu2+ [extracellular_0] → ADP [cytosol_0] + Phosphate [cytosol_0] + Cu2+ [cytosol_0] + H+ [cytosol_0]. Copper transport via ABC system, encoded by fig|6666666.1104739.peg.1484 or fig|6666666.1104739.peg.1371.
- H2O [cytosol_0] + ATP [cytosol_0] + Cu2+ [cytosol_0] → ADP [cytosol_0] + Phosphate [cytosol_0] + Cu2+ [extracellular_0] + H+ [cytosol_0]. Copper transporting ATPase (EC 3.6.3.-, 3.6.3.4, 3.A.3.-.-), encoded by fig|6666666.1104739.peg.1371 or fig|6666666.1104739.peg.1484.
- H2O [cytosol_0] + ATP [cytosol_0] + Mg [extracellular_0] → ADP [cytosol_0] + Phosphate [cytosol_0] + H+ [cytosol_0] + Mg [cytosol_0]. Mg2 plus importing ATPase (EC 3.6.3.2, 7.2.2.m), encoded by unknown gene.
- Mg [cytosol_0] ⇌ Mg [extracellular_0]. magnesium transport in/out via permease (no H+) (EC 1.A.35.-.-), encoded by fig|6666666.1104739.peg.358.

Subsystem: Transport